beta-Lactam resistance - Escherichia coli O81 ED1a (commensal)
KEGG pathway ecq01501
Organism: Escherichia coli O81 ED1a (commensal) (Prokaryotes > Bacteria > Enterobacteria > Escherichia)
Genes are placed on KEGG's reference pathway by orthology. The organism may not use every step.
Class: Human Diseases > Drug resistance: antimicrobial

Interactions and regulation (reference wiring, genes placed by orthology):
ompF/ECED1_2231 [ompF] activates beta-Lactam antibiotics.
beta-Lactam antibiotics inhibits mrcA, mrdA, ftsI and the complex of acrB/ECED1_1502 [acrB] + acrA/ECED1_1501 [acrA] + tolC/ECED1_1503 [oprM].
beta-Lactam antibiotics indirectly activates ampG and oppA group (oppA, mppA, oppB, oppC, oppD, oppF).
oppA group indirectly activates nagZ.
ampG indirectly activates nagZ.
ompC activates beta-Lactam antibiotics.
ampC inhibits beta-Lactam antibiotics.

Genes:
ompF (ECED1_0959): outer membrane porin 1a (Ia;b;F) [K09476]
ECED1_2231: outer membrane protein F precursor (Porin ompF) [K09476]
ompC (ECED1_2681): outer membrane porin protein C [K09475]
ampG (ECED1_0456): muropeptide transporter [K08218]
nagZ (ECED1_1250): beta N-acetyl-glucosaminidase [K01207; EC 3.2.1.52]
ampC (ECED1_4939): beta-lactamase/D-alanine carboxypeptidase [K01467; EC 3.5.2.6]
oppA (ECED1_1395): oligopeptide transporter subunit; periplasmic-binding component of ABC superfamily [K15580]
mppA (ECED1_1540): murein tripeptide (L-ala-gamma-D-glutamyl-meso-DAP) transporter subunit; periplasmic-binding component of ABC superfamily [K15580]
oppB (ECED1_1396): oligopeptide transporter subunit; membrane component of ABC superfamily [K15581]
oppC (ECED1_1397): oligopeptide transporter subunit; membrane component of ABC superfamily [K15582]
oppD (ECED1_1398): oligopeptide transporter subunit; ATP-binding component of ABC superfamily [K15583]
oppF (ECED1_1399): oligopeptide transporter subunit; ATP-binding component of ABC superfamily [K10823]
ECED1_0269: conserved hypothetical protein [K18148]
acrA (ECED1_0486): multidrug efflux system [K03585]
ECED1_1501: Putative efflux protein, membrane fusion (MFP) family precursor [K03585]
acrB (ECED1_0485): multidrug efflux system protein [K18138]
ECED1_1502: Putative efflux pump (Putative multidrug-efflux transport protein) [K18138]
ECED1_1503: putative outer membrane channel protein of an efflux system [K18139]
tolC (ECED1_3701): transport channel [K12340]
mrcA (ECED1_4055): fused penicillin-binding protein 1a: murein transglycosylase; murein transpeptidase [K05366; EC 2.4.99.28, 3.4.16.4]
mrdA (ECED1_0632): transpeptidase involved in peptidoglycan synthesis (penicillin-binding protein 2) [K05515; EC 3.4.16.4]
ftsI (ECED1_0085): transpeptidase involved in septal peptidoglycan synthesis (penicillin-binding protein 3) [K03587; EC 3.4.16.4]
